lane122s000521_bin.1.s (franciscozorrilla/soil_auxo): Fatty Acid Degradation
Organism: an organism or community that the file does not name
5 reactions and 10 genes.
The model file names no subsystems; reactions are grouped by the subsystem or pathway that their identifiers have in BiGG, VMH, KEGG or MetaCyc, so a group may be only a fragment of its pathway.

reaction | equation | compartment | EC | gene rule | PMID
ACOAD1: Acyl-CoA dehydrogenase (butanoyl-CoA) | Crotonoyl-CoA + H+ + NADH -> Butanoyl-CoA + NAD+ | cytosol | 1.3.1.44, 1.3.1.9, 1.3.99.2 | NODE_12_length_155281_cov_115_950729_135 or NODE_12_length_155281_cov_115_950729_136 or NODE_16_length_99005_cov_113_588681_106 or NODE_2_length_626052_cov_98_809841_50 or NODE_2_length_626052_cov_98_809841_610 | -
ACOAD2: Acyl-CoA dehydrogenase (hexanoyl-CoA) | H+ + Trans-Hex-2-enoyl-CoA + NADH <-> Hexanoyl-CoA (n-C6:0CoA) + NAD+ | cytosol | 1.3.1.44 | NODE_12_length_155281_cov_115_950729_135 or NODE_12_length_155281_cov_115_950729_136 | -
ACOAD3: Acyl-CoA dehydrogenase (octanoyl-CoA) | NAD+ + Octanoyl-CoA (n-C8:0CoA) <-> H+ + NADH + Trans-Oct-2-enoyl-CoA | cytosol | 1.3.99.3 | NODE_12_length_155281_cov_115_950729_135 or NODE_12_length_155281_cov_115_950729_136 | -
FACOAL140: Fatty acid  CoA ligase  tetradecanoate | ATP + CoA + Tetradecanoate (n-C14:0) -> AMP + Diphosphate + Tetradecanoyl-CoA (n-C14:0CoA) | cytosol | - | NODE_12_length_155281_cov_115_950729_78 or NODE_1_length_1184269_cov_106_342662_229 or NODE_1_length_1184269_cov_106_342662_3 or NODE_3_length_441770_cov_111_483598_98 or NODE_8_length_257757_cov_102_561208_75 | -
ACOAD6: Acyl-CoA dehydrogenase (tetradecanoyl-CoA) | NAD+ + Tetradecanoyl-CoA (n-C14:0CoA) <-> H+ + NADH + Trans-Tetradec-2-enoyl-CoA | cytosol | 1.3.99.3 | NODE_12_length_155281_cov_115_950729_135 or NODE_12_length_155281_cov_115_950729_136 | -